One subsystem of AGORA2 Streptococcus mutans 24, a genome-scale metabolic model of Streptococcus mutans 24, version 2.01: 3 reactions and 4 genes.

1. Glycoaldehyde:CO2 ligase, EC 4.1.1.40
   CO2 + glycolaldehyde => H+ + 3-hydroxypyruvate  (cytosol)
   Genes: SMU99_RS03460

2. Glycerate Kinase, EC 2.7.1.165, 2.7.1.31
   ATP + D-glycerate => D-Glycerate 2-phosphate + ADP + H+  (cytosol)
   Genes: SMU99_RS01640

3. Phosphoglycolate Phosphatase, EC 3.1.3.18
   2-phosphonatoglycolate(3-) + H2O => glycolate + phosphate  (cytosol)
   Genes: SMU99_RS01860 or WP_002309320.1

Genes: SMU99_RS03460, SMU99_RS01640, SMU99_RS01860, WP_002309320.1

Subsystem: Glyoxylate and dicarboxylate metabolism